One subsystem of Lactobacillus fermentum strain S6 (Tjmoutinho/Lactobacillus), a genome-scale metabolic model of Limosilactobacillus fermentum: 7 reactions and 6 genes.
The model file names no subsystems; reactions are grouped by the subsystem or pathway that their identifiers have in BiGG, VMH, KEGG or MetaCyc, so a group may be only a fragment of its pathway.

reaction | equation | compartment | EC | gene rule | PMID
rxn04723 | H2O + NAD + 3-Methylsalicylaldehyde <-> NADH + 2 H+ + 3-Methylsalicylate | cytosol | 1.2.1.- | 1613_._134_._peg_._516 | -
(2-naphthyl)methanol:NAD+ oxidoreductase | NAD + (2-Naphthyl)methanol <-> NADH + H+ + 2-Naphthaldehyde | cytosol | 1.1.1.1 | 1613_._134_._peg_._1303 or 1613_._134_._peg_._1404 or 1613_._134_._peg_._1702 or 1613_._134_._peg_._256 or 1613_._134_._peg_._666 | -
rxn04737 | H2O + NAD + 2-Naphthaldehyde <-> NADH + 2 H+ + 2-Naphthoic acid | cytosol | 1.2.1.- | 1613_._134_._peg_._516 | -
salicylaldehyde:NAD+ oxidoreductase | H2O + NAD + Salicylaldehyde <-> NADH + 2 H+ + SALC | cytosol | 1.2.1.-, 1.2.1.65 | 1613_._134_._peg_._516 | -
1-hydroxymethylnaphthalene:NAD+ oxidoreductase | NAD + 1-Naphthalenemethanol <-> NADH + H+ + 1-Naphthaldehyde | cytosol | 1.1.1.1 | 1613_._134_._peg_._1303 or 1613_._134_._peg_._1404 or 1613_._134_._peg_._1702 or 1613_._134_._peg_._256 or 1613_._134_._peg_._666 | -
rxn04727 | H2O + NAD + 1-Naphthaldehyde <-> NADH + 2 H+ + 1-Naphthoic acid | cytosol | 1.2.1.- | 1613_._134_._peg_._516 | -
rxn04744 | H2O + NAD + 4-Hydroxymethylsalicylaldehyde <-> NADH + 2 H+ + 4-Hydroxymethylsalicylate | cytosol | 1.2.1.- | 1613_._134_._peg_._516 | -

Genes: 1613_._134_._peg_._516, 1613_._134_._peg_._1303, 1613_._134_._peg_._1404, 1613_._134_._peg_._1702, 1613_._134_._peg_._256, 1613_._134_._peg_._666

Subsystem: Naphthalene degradation